Agrobacterium_tumefaciens_str._C58_SEED_model (yw595/SEED): D-Galacturonate Utilization
Organism: Agrobacterium fabrum str. C58
5 reactions and 8 genes.

- D-Altronate → H2O + 2-keto-3-deoxygluconate in the cytosol. D-Altronate hydro-lyase (EC 4.2.1.7), encoded by (peg.2111) or (peg.3105).
- ATP + 2-keto-3-deoxygluconate ⇌ ADP + 2-Keto-3-deoxy-6-phosphogluconate in the cytosol. ATP:2-dehydro-3-deoxy-D-gluconate 6-phosphotransferase (EC 2.7.1.178, 2.7.1.45), encoded by peg.2228.
- D-Mannonate → H2O + 2-keto-3-deoxygluconate in the cytosol. D-mannonate hydro-lyase (EC 4.2.1.8), encoded by (peg.2958) or (peg.3357) or (peg.3979).
- NAD + D-Mannonate ⇌ NADH + H+ + D-Fructuronate in the cytosol. D-Mannonate:NAD+ 5-oxidoreductase (EC 1.1.1.57), encoded by peg.3980.
- NAD + D-Altronate ⇌ NADH + H+ + D-Tagaturonate in the cytosol. D-Altronate:NAD+ 3-oxidoreductase (EC 1.1.1.58), encoded by peg.2102.

Genes: peg.2111, peg.3105, peg.2958, peg.3357, peg.3979, peg.3980, peg.2102, peg.2228